Pyrimidine metabolism in an organism or community that the file does not name
Subsystem of SRR9275276.asm1 (Gibbons-Lab/2021_microbiome_course_data), a genome-scale metabolic model of an organism or community that the file does not name. It holds 20 reactions and 7 genes.
The model file names no subsystems; reactions are grouped by the subsystem or pathway that their identifiers have in BiGG, VMH, KEGG or MetaCyc, so a group may be only a fragment of its pathway.

1. DATP:cytidine 5'-phosphotransferase (DATCY), EC 2.7.1.48
   Cytidine + DATP -> CMP + DADP + H+  (cytosol)
   Genes: k141_93_115

2. DATP:uridine 5'-phosphotransferase (DATUP), EC 2.7.1.48
   DATP + Uridine -> DADP + H+ + UMP  (cytosol)
   Genes: k141_93_115

3. DCMP deaminase (DCMPDA), EC 3.5.4.12
   DCMP + H2O + H+ -> DUMP + Ammonium  (cytosol)
   Genes: k141_56_206

4. DGTP:cytidine 5'-phosphotransferase (DGTCY), EC 2.7.1.48
   Cytidine + DGTP -> CMP + DGDP + H+  (cytosol)
   Genes: k141_93_115

5. DGTP:uridine 5'-phosphotransferase (DGTUP), EC 2.7.1.48
   DGTP + Uridine -> DGDP + H+ + UMP  (cytosol)
   Genes: k141_93_115

6. Dihydropyrimidinase (DHPD), EC 3.5.2.2
   5,6-dihydrouracil + H2O -> N-Carbamoyl-beta-alanine + H+  (cytosol)
   Genes: k141_89_66

7. Beta-ureidopropionase (BUPN), EC 3.5.1.6
   N-Carbamoyl-beta-alanine + H2O + 2 H+ -> Beta-Alanine + CO2 + Ammonium  (cytosol)
   Genes: k141_78_9

8. DTTP:cytidine 5'-phosphotransferase (DTTGY), EC 2.7.1.48
   Cytidine + DTTP -> CMP + DTDP + H+  (cytosol)
   Genes: k141_93_115

9. DTTP:uridine 5'-phosphotransferase (DTTUP), EC 2.7.1.48
   DTTP + Uridine -> DTDP + H+ + UMP  (cytosol)
   Genes: k141_93_115

10. RNTR3_2
   CTP + Reduced FMN -> DCTP + FMN C17H19N4O9P + H2O  (cytosol)
   Genes: k141_78_185

11. DCTP:cytidine 5'-phosphotransferase (DCTCP), EC 2.7.1.48
   Cytidine + DCTP -> CMP + DCDP + H+  (cytosol)
   Genes: k141_93_115

12. DCTP:uridine 5'-phosphotransferase (DCTUP), EC 2.7.1.48
   DCTP + Uridine -> DCDP + H+ + UMP  (cytosol)
   Genes: k141_93_115

13. RNTR4_2
   Reduced FMN + UTP -> DUTP + FMN C17H19N4O9P + H2O  (cytosol)
   Genes: k141_78_185

14. DUTP:cytidine 5'-phosphotransferase (DUTCP), EC 2.7.1.48
   Cytidine + DUTP <-> CMP + DUDP + H+  (cytosol)
   Genes: k141_93_115

15. DUTP:uridine 5'-phosphotransferase (DUTUP), EC 2.7.1.48
   DUTP + Uridine -> DUDP + H+ + UMP  (cytosol)
   Genes: k141_93_115

16. UTP:cytidine 5'-phosphotransferase (UTCY), EC 2.7.1.48
   Cytidine + UTP -> CMP + H+ + UDP  (cytosol)
   Genes: k141_93_115

17. UTP:uridine 5'-phosphotransferase (UTUP), EC 2.7.1.48
   Uridine + UTP -> H+ + UDP + UMP  (cytosol)
   Genes: k141_93_115

18. ITP:cytidine 5'-phosphotransferase (ITCY), EC 2.7.1.48
   Cytidine + ITP -> CMP + H+ + IDP  (cytosol)
   Genes: k141_23_83 or k141_93_115

19. Pyruvate kinase(5) (PYK5), EC 2.7.1.40
   H+ + IDP + Phosphoenolpyruvate -> ITP + Pyruvate  (cytosol)
   Genes: k141_93_24

20. Uridine kinase (ITP:Uridine) (URIK3), EC 2.7.1.48
   ITP + Uridine -> H+ + IDP + UMP  (cytosol)
   Genes: k141_23_83 or k141_93_115